One subsystem of Path2Models BMID000000142780, a genome-scale metabolic model of Fibrella aestuarina BUZ 2: 1 reaction and 4 genes.
The model assigns no subsystems; reactions are grouped by the KEGG pathway of their KEGG reaction, so a group may be only a fragment of its pathway. Arrows are two-way because the pipeline did not curate directions.

1. GDPmannose:dolichyl-phosphate O-beta-D-mannosyltransferase, EC 2.4.1.83
   H(+) + GDP-alpha-D-mannose + Dolichyl phosphate <-> Dolichyl phosphate D-mannose + GDP(2-)  (intracellular)
   Genes: FAES_0516 or FAES_0649 or FAES_1448 or FAES_3323
   KEGG R01009

Genes: FAES_0516, FAES_0649, FAES_1448, FAES_3323

Subsystem: N-Glycan biosynthesis